Glutathione metabolism - Flavobacterium sp. CFS9
KEGG pathway flq00480
Organism: Flavobacterium sp. CFS9 (Prokaryotes > Bacteria > Bacteroidota > Flavobacterium)
The steps and any description are KEGG's general ones. This genome's genes are matched to them by orthology.
Only part of this genome's gene assignments is listed here.
Class: Metabolism > Metabolism of other amino acids

Reactions
Glutathione => Cys-Gly + L-Glutamate. Glutathione + H2O <=> Cys-Gly + L-Glutamate (R00494, EC 3.4.19.13). Catalysed by gamma-glutamyltranspeptidase / glutathione hydrolase: ggt (CFS9_00390).
Cys-Gly => Glycine + L-Cysteine. Cys-Gly + H2O <=> L-Cysteine + Glycine (R00899, EC 3.4.13.-). Catalysed by dipeptidase D: CFS9_30180.
Glutathione + L-Amino acid => (5-L-Glutamyl)-L-amino acid + Cys-Gly. Glutathione + L-Amino acid <=> Cys-Gly + (5-L-Glutamyl)-L-amino acid (R01262, EC 2.3.2.2). Catalysed by gamma-glutamyltranspeptidase / glutathione hydrolase: ggt.
R-S-Glutathione => R-S-Cysteinylglycine + L-Glutamate. R-S-Glutathione + H2O <=> R-S-Cysteinylglycine + L-Glutamate (R03916, EC 2.3.2.2). Catalysed by gamma-glutamyltranspeptidase / glutathione hydrolase: ggt.
R-S-Cysteinylglycine => S-Substituted L-cysteine + Glycine. R-S-Cysteinylglycine + H2O <=> S-Substituted L-cysteine + Glycine (R04951, EC 3.4.13.-). Catalysed by dipeptidase D: CFS9_30180.
